One subsystem of SRR9222086.asm1 (Gibbons-Lab/2021_microbiome_course_data), a genome-scale metabolic model of an organism or community that the file does not name: 7 reactions and 5 genes.
The model file names no subsystems; reactions are grouped by the subsystem or pathway that their identifiers have in BiGG, VMH, KEGG or MetaCyc, so a group may be only a fragment of its pathway.

1. AP3S
   ADP + ATP + 4 H+ => P1,P3-Bis(5-adenosyl) triphosphate + Diphosphate  (cytosol)
   Genes: k141_229_24

2. TPHAP
   H2O + P1,P3-Bis(5-adenosyl) triphosphate => ADP + AMP + 5 H+  (cytosol)

3. Deoxyguanosine kinase, EC 2.7.1.113, 2.7.1.145, 2.7.1.74
   ATP + Deoxyguanosine => ADP + DGMP + H+  (cytosol)
   Genes: k141_33_17
   Rhea 19201, 19202; KEGG R01967; MetaNetX MNXR97323

4. GDPDPKE
   ATP + GTP + 6 H+ => AMP + PppGpp  (cytosol)
   Genes: k141_33_15

5. GDTPR
   H2O + PppGpp => 8 H+ + Phosphate + Guanosine 3',5'-bis(diphosphate)  (cytosol)
   Genes: k141_235_38

6. PPGPPDPE
   H2O + PppGpp => GTP + 7 H+ + Diphosphate  (cytosol)
   Genes: k141_33_15

7. Nucleoside diphosphate kinase  ATPIDP, EC 2.7.4.6
   ATP + IDP <=> ADP + ITP  (cytosol)
   Genes: k141_2_17
   Rhea 30347, 30348; KEGG R00722; MetaNetX MNXR101941

Subsystem: Purine metabolism